# Cardiolipin Biosynthesis CL(18:2(9Z,12Z)/16:1(9Z)/16:0/14:0) (SMP0294788)

Organism: Mus musculus
Category: Metabolite Pathway / Metabolic

## Description
Cardiolipin (CL) is an important component of the inner mitochondrial membrane where it constitutes about 20% of the total lipid composition. It is essential for the optimal function of numerous enzymes that are involved in mitochondrial energy metabolism (Wikipedia). Cardiolipin biosynthesis occurs mainly in the mitochondria, but there also exists an alternative synthesis route for CDP-diacylglycerol that takes place in the endoplasmic reticulum. This second route may supplement this pathway. All membrane-localized enzymes are coloured dark green in the image. First, dihydroxyacetone phosphate (or glycerone phosphate) from glycolysis is used by the cytosolic enzyme glycerol-3-phosphate dehydrogenase [NAD(+)] to synthesize sn-glycerol 3-phosphate. Second, the mitochondrial outer membrane enzyme glycerol-3-phosphate acyltransferase esterifies an acyl-group to the sn-1 position of sn-glycerol 3-phosphate to form 1-acyl-sn-glycerol 3-phosphate (lysophosphatidic acid or LPA). Third, the enzyme 1-acyl-sn-glycerol-3-phosphate acyltransferase converts LPA into phosphatidic acid (PA or 1,2-diacyl-sn-glycerol 3-phosphate) by esterifying an acyl-group to the sn-2 position of the glycerol backbone. PA is then transferred to the inner mitochondrial membrane to continue cardiolipin synthesis. Fourth, magnesium-dependent phosphatidate cytidylyltransferase catalyzes the conversion of PA into CDP-diacylglycerol. Fifth, CDP-diacylglycerol--glycerol-3-phosphate 3-phosphatidyltransferase synthesizes phosphatidylglycerophosphate (PGP). Sixth, phosphatidylglycerophosphatase and protein-tyrosine phosphatase dephosphorylates PGP to form phosphatidylglycerol (PG). Last, cardiolipin synthase catalyzes the synthesis of cardiolipin by transferring a phosphatidyl group from a second CDP-diacylglycerol to PG. It requires a divalent metal cation cofactor.

## Proteins
Glycerol-3-phosphate dehydrogenase [NAD(+)], cytoplasmic (Gpd1, P13707); Glycerol-3-phosphate dehydrogenase [NAD(+)], cytoplasmic (Gpd1, Q5DTS5); 1-Acyl-sn-glycerol-3-phosphate acyltransferase epsilon (Agpat5, Q9D1E8); 1-acyl-sn-glycerol-3-phosphate acyltransferase epsilon (Agpat5, Q8CGN6); Phosphatidate cytidylyltransferase 2 (Cds2, Q99L43); Phosphatidate cytidylyltransferase 2 (Cds2, Q6NSU1); CDP-diacylglycerol--glycerol-3-phosphate 3-phosphatidyltransferase, mitochondrial (Pgs1, Q8BHF7); CDP-diacylglycerol--glycerol-3-phosphate 3-phosphatidyltransferase, mitochondrial (Pgs1, Q8R4R7); Phosphatidylglycerophosphatase and protein-tyrosine phosphatase 1 (Ptpmt1, Q66GT5); Phosphatidylglycerophosphatase and protein-tyrosine phosphatase 1 (Ptpmt1, Q9D622); Glycerol-3-phosphate acyltransferase; Cardiolipin synthase

## Genes in the diagram
Gpam, Crls1

## Metabolites
CDP-DG(16:0/14:0); CDP-DG(18:2(9Z,12Z)/16:1(9Z)); Coenzyme A; Cytidine monophosphate; Cytidine triphosphate; Dihydroxyacetone phosphate; Glycerol 3-phosphate; Hydrogen Ion; Linoleoyl-CoA; LysoPA(18:2(9Z,12Z)/0:0); NAD; NADH; PA(18:2(9Z,12Z)/16:1(9Z)); Palmitoleyl-CoA; PG(16:0/16:0); PGP(18:2(9Z,12Z)/16:1(9Z)); Phosphate; Pyrophosphate; Water

## Reactions among these elements
1. Dihydroxyacetone phosphate + NADH => Glycerol 3-phosphate + NAD; catalysed by Glycerol-3-phosphate dehydrogenase [NAD(+)], cytoplasmic (Gpd1)
2. Linoleoyl-CoA + Glycerol 3-phosphate => Coenzyme A + LysoPA(18:2(9Z,12Z)/0:0); catalysed by Glycerol-3-phosphate acyltransferase (Gpam), glycerol-3-phosphate acyltransferase
3. LysoPA(18:2(9Z,12Z)/0:0) + Palmitoleyl-CoA => PA(18:2(9Z,12Z)/16:1(9Z)) + Coenzyme A; catalysed by 1-Acyl-sn-glycerol-3-phosphate acyltransferase epsilon (Agpat5)
4. Cytidine triphosphate + PA(18:2(9Z,12Z)/16:1(9Z)) => Pyrophosphate + CDP-DG(18:2(9Z,12Z)/16:1(9Z)); catalysed by Phosphatidate cytidylyltransferase 2 (Cds2)
5. CDP-DG(18:2(9Z,12Z)/16:1(9Z)) + Glycerol 3-phosphate => PGP(18:2(9Z,12Z)/16:1(9Z)) + Cytidine monophosphate; catalysed by CDP-diacylglycerol--glycerol-3-phosphate 3-phosphatidyltransferase, mitochondrial (Pgs1)

## References
PMID 3027100, PMID 3755721, PMID 3015943, PMID 1721057, PMID 16682971, PMID 16141072